Glycolysis/Gluconeogenesis in Bacteroides thetaiotaomicron VPI-5482
Subsystem of Model Exported from COBRA Toolbox (danielriosgarza/hungerGamesModel), a genome-scale metabolic model of Bacteroides thetaiotaomicron VPI-5482. It holds 23 reactions and 29 genes.

1. enolase (ENO), EC 4.2.1.11
   D-Glycerate 2-phosphate <=> H2O + Phosphoenolpyruvate  (cytoplasm)
   Genes: BT_4572

2. pyruvate kinase (PYK), EC 2.7.1.40
   H+ + ADP + Phosphoenolpyruvate => pyruvate + ATP(4-)  (cytoplasm)
   Genes: BT_2841

3. acetyl-CoA synthetase (ACS), EC 6.2.1.1
   CoA + ATP(4-) + Acetate => Acetyl-CoA + AMP + Diphosphate  (cytoplasm)
   Genes: BT_2924

4. pyruvate dehydrogenase (dihydrolipoamide) reversible (PDHbr), EC 2.3.1.12
   CoA + S-Acetyldihydrolipoamide <=> Acetyl-CoA + Dihydrolipoamide  (cytoplasm)
   Genes: BT_0311

5. Pyruvate dehydrogenase (dihydrolipoamide dehydrogenase) reversible (PDHcr), EC 2.3.1.12
   NAD+ + Dihydrolipoamide <=> H+ + NADH + Lipoamide  (cytoplasm)
   Genes: BT_0309 or BT_1542 or BT_3186

6. pyruvate dehydrogenase (lipoamide) (PDHa), EC 1.2.4.1
   H+ + pyruvate + Lipoamide => CO2 + S-Acetyldihydrolipoamide  (cytoplasm)
   Genes: BT_0311

7. acetyl-CoA synthase (propionate) (ACS2), EC 6.2.1.1
   CoA + ATP(4-) + Propionate (n-C3:0) => AMP + Diphosphate + Propanoyl-CoA  (cytoplasm)
   Genes: BT_2924

8. hexokinase (D-glucose:ATP) (HEX1), EC 2.7.1.1
   ATP(4-) + D-Glucose => H+ + ADP + D-Glucose 6-phosphate  (cytoplasm)
   Genes: BT_2430 or BT_2493 or BT_4654

9. alpha-D-Glucose 6-phosphate ketol-isomerase (G6PI), EC 5.3.1.9
   D-Glucose 6-phosphate <=> beta-D-glucose 6-phosphate  (cytoplasm)
   Genes: BT_2124

10. beta-D-Glucose 6-phosphate ketol-isomerase (G6PI3), EC 5.3.1.9
   beta-D-glucose 6-phosphate <=> D-Fructose 6-phosphate  (cytoplasm)
   Genes: BT_2124

11. phosphofructokinase (PFK), EC 2.7.1.11
   ATP(4-) + D-Fructose 6-phosphate => H+ + ADP + D-Fructose 1,6-bisphosphate  (cytoplasm)
   Genes: BT_1102 or BT_2062 or BT_3356

12. fructose-bisphosphate aldolase (FBA), EC 4.1.2.13
   D-Fructose 1,6-bisphosphate <=> Dihydroxyacetone phosphate + Glyceraldehyde 3-phosphate  (cytoplasm)
   Genes: BT_1106 or BT_1659 or BT_1691

13. triose-phosphate isomerase (TPI), EC 5.3.1.1
   Dihydroxyacetone phosphate <=> Glyceraldehyde 3-phosphate  (cytoplasm)
   Genes: BT_3929

14. glyceraldehyde-3-phosphate dehydrogenase (GAPD), EC 1.2.1.12
   NAD+ + phosphate + Glyceraldehyde 3-phosphate <=> H+ + NADH + 3-Phospho-D-glyceroyl phosphate  (cytoplasm)
   Genes: BT_4263

15. phosphoglycerate kinase (PGK), EC 2.7.2.3
   ATP(4-) + 3-Phospho-D-glycerate <=> ADP + 3-Phospho-D-glyceroyl phosphate  (cytoplasm)
   Genes: BT_1672

16. fructose-bisphosphatase (FBP), EC 3.1.3.11
   H2O + D-Fructose 1,6-bisphosphate => phosphate + D-Fructose 6-phosphate  (cytoplasm)
   Genes: BT_1228

17. Pyrophosphate--fructose 6-phosphate 1-phosphotransferase, beta subunit (EC 2.7.1.90) (PFK(ppi))
   Diphosphate + D-Fructose 6-phosphate => H+ + phosphate + D-Fructose 1,6-bisphosphate  (cytoplasm)
   Genes: BT_0307

18. glucose-6-phosphate isomerase (PGI), EC 5.3.1.9
   D-Glucose 6-phosphate <=> D-Fructose 6-phosphate  (cytoplasm)
   Genes: BT_2124

19. phosphoglucomutase (PGMT2)
   beta D-Glucose 1-phosphate <=> beta-D-glucose 6-phosphate  (cytoplasm)
   Genes: BT_2127

20. phosphoglucomutase (PGMT), EC 5.4.2.2
   D-Glucose 1-phosphate <=> D-Glucose 6-phosphate  (cytoplasm)
   Genes: BT_1548 or BT_3950

21. ATPD-glucose 6-phosphotransferase (HEXb), EC 2.7.1.1
   ATP(4-) + beta D-glucose => H+ + ADP + beta-D-glucose 6-phosphate  (cytoplasm)
   Genes: BT_2430 or BT_2493 or BT_4654

22. Pyruvate phosphate dikinase (PPDK), EC 2.7.9.1
   pyruvate + phosphate + ATP(4-) => H+ + Phosphoenolpyruvate + AMP + Diphosphate  (cytoplasm)
   Genes: BT_0644

23. phosphoglycerate mutase (PGM), EC 5.4.2.1
   D-Glycerate 2-phosphate <=> 3-Phospho-D-glycerate  (cytoplasm)
   Genes: BT_1105 or BT_1660 or BT_3419

Genes: BT_2924, BT_4572, BT_1106, BT_1659, BT_1691, BT_1228, BT_2124, BT_4263, BT_2430, BT_2493, BT_4654, BT_0311, BT_0309, BT_1542, BT_3186, BT_1102, BT_2062, BT_3356, BT_0307, BT_1672, BT_1105, BT_1660, BT_3419, BT_1548, BT_3950, BT_2127, BT_0644, BT_2841, BT_3929